cholesterol biosynthesis III (via desmosterol) in Zea mays
Subsystem of Evidenced-Zma-Model_SEED_model (cropsinsilico/tissue-specific-FBA-models), a genome-scale metabolic model of Zea mays. It holds 3 reactions and 1 gene.
The model file names no subsystems; reactions are grouped by the subsystem or pathway that their identifiers have in BiGG, VMH, KEGG or MetaCyc, so a group may be only a fragment of its pathway.

1. RXN66-27, EC 1.3.1.21
   Desmosterol + NADP <-> NADPH + 7-Dehydrodesmosterol + H+  (cytosol_0)
   Genes: GRMZM2G027886_T01.CDS

2. RXN66-27, EC 1.3.1.21
   Desmosterol + NADP <-> NADPH + 7-Dehydrodesmosterol + H+  (endoplasmic_Reticulum_0)
   Genes: GRMZM2G027886_T01.CDS

3. RXN66-27, EC 1.3.1.21
   Desmosterol + NADP <-> NADPH + 7-Dehydrodesmosterol + H+  (cell_Wall_0)
   Genes: GRMZM2G027886_T01.CDS